Biotin metabolism in Enterococcus faecium NRRL B-2354
Subsystem of Path2Models BMID000000142790, a genome-scale metabolic model of Enterococcus faecium NRRL B-2354. It holds 10 reactions and 7 genes.
The model assigns no subsystems; reactions are grouped by the KEGG pathway of their KEGG reaction, so a group may be only a fragment of its pathway. Arrows are two-way because the pipeline did not curate directions.

1. Biotinyl-5'-AMP:apo-[carboxylase] ligase (AMP-forming) (MNXR48741_i), EC 6.3.4.10, 6.3.4.11, 6.3.4.15, 6.3.4.9
   H(+) + AMP + Holo-[carboxylase] <=> biotinyl-5'-AMP + Apo-[carboxylase]  (intracellular)
   Genes: M7W_2686

2. biotin:CoA ligase (AMP-forming) (MNXR934_i), EC 6.2.1.11, 6.3.4.10, 6.3.4.11, 6.3.4.15, 6.3.4.9
   H(+) + ATP + biotin <=> diphosphate(3-) + biotinyl-5'-AMP  (intracellular)
   Genes: M7W_2686

3. 3-hydroxyglutaryl-[acp]-methyl-ester:NADP+ oxidoreductase (MNXR61368_i), EC 1.1.1.100
   H(+) + NADPH + 3-Ketoglutaryl-[acp] methyl ester <=> NADP(+) + 3-Hydroxyglutaryl-[acp] methyl ester  (intracellular)
   Genes: M7W_1447 or M7W_351

4. 3-hydroxyglutaryl-[acp]-methyl-ester hydro-lyase (MNXR61369_i), EC 4.2.1.59
   H2O + Enoylglutaryl-[acp] methyl ester <=> 3-Hydroxyglutaryl-[acp] methyl ester  (intracellular)
   Genes: M7W_1450 or M7W_1804

5. glutaryl-[acp]-methyl-ester:NADP+ oxidoreductase (MNXR61370_i), EC 1.3.1.10
   H(+) + NADPH + Enoylglutaryl-[acp] methyl ester <=> NADP(+) + Glutaryl-[acp] methyl ester  (intracellular)
   Genes: M7W_1803

6. glutaryl-[acp]-methyl-ester:malonyl-[acyl-carrier protein] C-acyltransferase (decarboxylating) (MNXR61371_i), EC 2.3.1.179, 2.3.1.41
   CO(2) + holo-[acyl-carrier protein] + 3-Ketopimeloyl-[acp] methyl ester <=> carboxyacetyl-[acyl-carrier protein] + Glutaryl-[acp] methyl ester  (intracellular)
   Genes: M7W_1448

7. malonyl-[acyl-carrier protein]-methyl-ester:malonyl-[acyl-carrier protein] C-acyltransferase (MNXR61367_i), EC 2.3.1.179, 2.3.1.41
   CO(2) + holo-[acyl-carrier protein] + 3-Ketoglutaryl-[acp] methyl ester <=> carboxyacetyl-[acyl-carrier protein] + Malonyl-[acp] methyl ester  (intracellular)
   Genes: M7W_1448

8. 3-hydroxypimeloyl-[acp]-methyl-ester:NADP+ oxidoreductase (MNXR61372_i), EC 1.1.1.100
   H(+) + NADPH + 3-Ketopimeloyl-[acp] methyl ester <=> NADP(+) + 3-Hydroxypimeloyl-[acp] methyl ester  (intracellular)
   Genes: M7W_1447 or M7W_351

9. 3-hydroxypimeloyl-[acp]-methyl-ester hydro-lyase (MNXR61373_i), EC 4.2.1.59
   H2O + Enoylpimeloyl-[acp] methyl ester <=> 3-Hydroxypimeloyl-[acp] methyl ester  (intracellular)
   Genes: M7W_1450 or M7W_1804

10. pimelyl-[acyl-carrier protein]-methyl-ester:NADP+ oxidoreductase (MNXR61374_i), EC 1.3.1.10
   H(+) + NADPH + Enoylpimeloyl-[acp] methyl ester <=> Pimelyl-[acyl-carrier protein] methyl ester + NADP(+)  (intracellular)
   Genes: M7W_1803

Genes: M7W_2686, M7W_1447, M7W_351, M7W_1450, M7W_1804, M7W_1803, M7W_1448